Lipopolysaccharide biosynthesis in Veillonella sp oral taxon 158 str F0412
Subsystem of AGORA2 Veillonella sp oral taxon 158 str F0412, a genome-scale metabolic model of Veillonella sp oral taxon 158 str F0412, version 2.01. It holds 30 reactions and 17 genes.

1. 3-deoxy-D-manno-octulosonic-acid 8-phosphate synthease, reversible, EC 2.5.1.55
   D-Arabinose 5-phosphate + H2O + Phosphoenolpyruvate <=> 3-Deoxy-D-manno-octulosonate 8-phosphate + phosphate  (cytosol)
   Genes: Veillonella_sp_oral_taxon_158_str_F0412__.RAST.CDS.57

2. 3-deoxy-manno-octulosonate-8-phosphatase, EC 3.1.3.45
   H2O + 3-Deoxy-D-manno-octulosonate 8-phosphate => 3-Deoxy-D-manno-2-octulosonate + phosphate  (cytosol)
   Genes: Veillonella_sp_oral_taxon_158_str_F0412__.RAST.CDS.55

3. 3-deoxy-manno-octulosonate cytidylyltransferase, EC 2.7.7.38
   CTP + 3-Deoxy-D-manno-2-octulosonate => CMP-3-deoxy-D-manno-octulosonate + Diphosphate  (cytosol)
   Genes: Veillonella_sp_oral_taxon_158_str_F0412__.RAST.CDS.58

4. 3-deoxy-D-manno-octulosonic acid transferase, EC 2.4.99.13
   CMP-3-deoxy-D-manno-octulosonate + KDO-lipid IV(A) <=> CMP + H+ + KDO(2)-lipid IV(A)  (cytosol)
   Genes: Veillonella_sp_oral_taxon_158_str_F0412__.RAST.CDS.60

5. Endotoxin Synthesis (lauroyl transferase), EC 2.3.1.-
   Dodecanoyl-ACP (n-C12:0ACP) + KDO(2)-lipid IV(A) => acyl carrier protein + KDO(2)-lipid IV(A) with laurate  (cytosol)
   Genes: Veillonella_sp_oral_taxon_158_str_F0412__.RAST.CDS.54 or Veillonella_sp_oral_taxon_158_str_F0412__.RAST.CDS.67

6. Endotoxin Synthesis (myristoyl transferase), EC 2.3.1.-
   KDO(2)-lipid IV(A) with laurate + Myristoyl-ACP (n-C14:0ACP) => acyl carrier protein + KDO(2)-lipid (A)  (cytosol)

7. heptosyltransferase I (LPS core synthesis), EC 2.4.1.-
   ADP-L-glycero-D-manno-heptose + KDO(2)-lipid (A) => ADP + H+ + heptosyl-kdo2-lipidA  (cytosol)
   Genes: Veillonella_sp_oral_taxon_158_str_F0412__.RAST.CDS.2008

8. heptosyltransferase II (LPS core synthesis), EC 2.4.1.-
   ADP-L-glycero-D-manno-heptose + heptosyl-kdo2-lipidA => ADP + H+ + heptosyl-heptosyl-kdo2-lipidA  (cytosol)
   Genes: Veillonella_sp_oral_taxon_158_str_F0412__.RAST.CDS.630 or Veillonella_sp_oral_taxon_158_str_F0412__.RAST.CDS.2009 or Veillonella_sp_oral_taxon_158_str_F0412__.RAST.CDS.2010

9. LPS heptose kinase I (LPS core synthesis), EC 2.7.1.166
   ATP + heptosyl-heptosyl-kdo2-lipidA => ADP + H+ + phospho-heptosyl-heptosyl-kdo2-lipidA  (cytosol)

10. heptosyltransferase III (LPS core synthesis), EC 2.4.1.-
   ADP-L-glycero-D-manno-heptose + phospho-heptosyl-heptosyl-kdo2-lipidA => ADP + H+ + heptosyl-phospho-heptosyl-heptosyl-kdo2-lipidA  (cytosol)

11. LPS heptose kinase II (LPS core synthesis), EC 2.7.1.167
   ATP + heptosyl-phospho-heptosyl-heptosyl-kdo2-lipidA => ADP + H+ + phospho-heptosyl-phospho-heptosyl-heptosyl-kdo2-lipidA  (cytosol)

12. 3-deoxy-D-manno-octulosonic acid transferase III (LPS core biosynthesis), EC 2.4.99.12
   CMP-3-deoxy-D-manno-octulosonate + phospho-heptosyl-phospho-heptosyl-heptosyl-kdo2-lipidA => CMP + H+ + kdo-phospho-heptosyl-phospho-heptosyl-heptosyl-kdo2-lipidA  (cytosol)

13. rhamnosyltransferase I (LPS core biosynthesis), EC 2.4.1.-
   dTDP-L-rhamnose + kdo-phospho-heptosyl-phospho-heptosyl-heptosyl-kdo2-lipidA => dTDP + H+ + inner core oligosaccharide lipid A (E coli)  (cytosol)

14. glucosyltransferase I (LPS core synthesis), EC 2.4.1.-
   inner core oligosaccharide lipid A (E coli) + UDPglucose => glucosyl-inner core oligosaccharide lipid A + H+ + UDP  (cytosol)

15. galactosyltransferase I (LPS core synthesis), EC 2.4.1.-
   glucosyl-inner core oligosaccharide lipid A + UDPglucose => galactosyl-glucosyl-inner core oligosaccharide lipid A + H+ + UDP  (cytosol)

16. glucosyltransferase II (LPS core synthesis), EC 2.4.1.-
   galactosyl-glucosyl-inner core oligosaccharide lipid A + UDPglucose => glucosyl-galactosyl-glucosyl-inner core oligosaccharide lipid A + H+ + UDP  (cytosol)

17. glucosyltransferase III (LPS core synthesis), EC 2.4.1.-
   glucosyl-galactosyl-glucosyl-inner core oligosaccharide lipid A + UDPglucose => glucosyl-glucosyl-galactosyl-glucosyl-inner core oligosaccharide lipid A + H+ + UDP  (cytosol)

18. heptosyltransferase IV (LPS core synthesis), EC 2.4.1.56
   ADP-L-glycero-D-manno-heptose + glucosyl-glucosyl-galactosyl-glucosyl-inner core oligosaccharide lipid A => ADP + core oligosaccharide lipid A + H+  (cytosol)

19. 3-deoxy-D-manno-octulosonic acid transferase, EC 2.4.99.12
   CMP-3-deoxy-D-manno-octulosonate + 2,3,23-Tetrakis(beta-hydroxymyristoyl)-D-glucosaminyl-1,6-beta-D-glucosamine 1,4-bisphosphate => CMP + H+ + KDO-lipid IV(A)  (cytosol)
   Genes: Veillonella_sp_oral_taxon_158_str_F0412__.RAST.CDS.60

20. sedoheptulose 7-phosphate isomerase (reversible), EC 5.3.1.-
   Sedoheptulose 7-phosphate <=> D-Glycero-D-manno-heptose 7-phosphate  (cytosol)

21. D-glycero-D-manno-heptose 7-phosphate kinase, EC 2.7.1.167, 2.7.7.70
   ATP + D-Glycero-D-manno-heptose 7-phosphate => ADP + D-Glycero-D-manno-heptose 1,7-bisphosphate + H+  (cytosol)

22. D-glycero-D-manno-heptose 1,7-bisphosphate phosphatase, EC 3.1.3.82, 3.1.3.83
   D-Glycero-D-manno-heptose 1,7-bisphosphate + H2O => D-Glycero-D-manno-heptose 1-phosphate + phosphate  (cytosol)
   Genes: Veillonella_sp_oral_taxon_158_str_F0412__.RAST.CDS.2007

23. D-glycero-D-manno-hepose 1-phosphate adenyltransferase, EC 2.7.1.167, 2.7.7.70
   ATP + D-Glycero-D-manno-heptose 1-phosphate + H+ => ADP-D-glycero-D-manno-heptose + Diphosphate  (cytosol)

24. ADP-D-glycero-D-manno-heptose epimerase, EC 5.1.3.20
   ADP-D-glycero-D-manno-heptose => ADP-L-glycero-D-manno-heptose  (cytosol)
   Genes: Veillonella_sp_oral_taxon_158_str_F0412__.RAST.CDS.1248 or Veillonella_sp_oral_taxon_158_str_F0412__.RAST.CDS.2006

25. dTDP-4-dehydrorhamnose reductase, reversible, EC 1.1.1.133
   dTDP-4-dehydro-6-deoxy-L-mannose(2-) + H+ + NADPH <=> dTDP-L-rhamnose + NADP+  (cytosol)

26. UDP-3-O-acetylglucosamine deacetylase, EC 3.5.1.108
   H2O + UDP-3-O-(3-hydroxytetradecanoyl)-N-acetylglucosamine => Acetate + UDP-3-O-(3-hydroxytetradecanoyl)-D-glucosamine  (cytosol)
   Genes: Veillonella_sp_oral_taxon_158_str_F0412__.RAST.CDS.66

27. UDP-3-O-(3-hydroxymyristoyl)glucosamine acyltransferase, EC 2.3.1.191
   (R)-3-Hydroxytetradecanoyl-[acyl-carrier protein] + UDP-3-O-(3-hydroxytetradecanoyl)-D-glucosamine => acyl carrier protein + H+ + UDP-2,3-bis(3-hydroxytetradecanoyl)glucosamine  (cytosol)
   Genes: Veillonella_sp_oral_taxon_158_str_F0412__.RAST.CDS.68

28. Lipid A disaccaride synthase, EC 2.4.1.182
   2,3-Bis(3-hydroxytetradecanoyl)-beta-D-glucosaminyl 1-phosphate + UDP-2,3-bis(3-hydroxytetradecanoyl)glucosamine => H+ + Lipid A Disaccharide + UDP  (cytosol)
   Genes: Veillonella_sp_oral_taxon_158_str_F0412__.RAST.CDS.62

29. Tetraacyldisaccharide 4kinase, EC 2.7.1.130
   ATP + Lipid A Disaccharide => ADP + H+ + 2,3,23-Tetrakis(beta-hydroxymyristoyl)-D-glucosaminyl-1,6-beta-D-glucosamine 1,4-bisphosphate  (cytosol)
   Genes: Veillonella_sp_oral_taxon_158_str_F0412__.RAST.CDS.59

30. UDP-sugar hydrolase, EC 3.6.1.45
   H2O + UDP-2,3-bis(3-hydroxytetradecanoyl)glucosamine => 2 H+ + 2,3-Bis(3-hydroxytetradecanoyl)-beta-D-glucosaminyl 1-phosphate + UMP  (cytosol)

Genes: Veillonella_sp_oral_taxon_158_str_F0412__.RAST.CDS.1248, Veillonella_sp_oral_taxon_158_str_F0412__.RAST.CDS.2006, Veillonella_sp_oral_taxon_158_str_F0412__.RAST.CDS.60, Veillonella_sp_oral_taxon_158_str_F0412__.RAST.CDS.54, Veillonella_sp_oral_taxon_158_str_F0412__.RAST.CDS.67, Veillonella_sp_oral_taxon_158_str_F0412__.RAST.CDS.2007, Veillonella_sp_oral_taxon_158_str_F0412__.RAST.CDS.2008, Veillonella_sp_oral_taxon_158_str_F0412__.RAST.CDS.630, Veillonella_sp_oral_taxon_158_str_F0412__.RAST.CDS.2009, Veillonella_sp_oral_taxon_158_str_F0412__.RAST.CDS.2010, Veillonella_sp_oral_taxon_158_str_F0412__.RAST.CDS.58, Veillonella_sp_oral_taxon_158_str_F0412__.RAST.CDS.55, Veillonella_sp_oral_taxon_158_str_F0412__.RAST.CDS.57, Veillonella_sp_oral_taxon_158_str_F0412__.RAST.CDS.62, Veillonella_sp_oral_taxon_158_str_F0412__.RAST.CDS.59, Veillonella_sp_oral_taxon_158_str_F0412__.RAST.CDS.68, Veillonella_sp_oral_taxon_158_str_F0412__.RAST.CDS.66